Lactobacillus delbrueckii subsp. bulgaricus strain LBB.B5 (Tjmoutinho/Lactobacillus): Galactose metabolism
Organism: Lactobacillus delbrueckii subsp. bulgaricus
7 reactions and 8 genes.
The model file names no subsystems; reactions are grouped by the subsystem or pathway that their identifiers have in BiGG, VMH, KEGG or MetaCyc, so a group may be only a fragment of its pathway.

1. UTP:D-Tagatose 6-phosphate 1-phosphotransferase (rxn02316_c), EC 2.7.1.11
   UTP + D-Tagatose 6-phosphate <-> UDP + H+ + D-Tagatose 1,6-biphosphate  (cytosol)
   Genes: 1585_._21_._peg_._969 or 1585_._21_._peg_._970

2. CTP:D-Tagatose 6-phosphate 1-phosphotransferase (rxn02315_c), EC 2.7.1.11
   CTP + D-Tagatose 6-phosphate <-> H+ + CDP + D-Tagatose 1,6-biphosphate  (cytosol)
   Genes: 1585_._21_._peg_._969 or 1585_._21_._peg_._970

3. ATP:D-tagatose-6-phosphate 1-phosphotransferase (rxn02314_c), EC 2.7.1.11, 2.7.1.144, 2.7.1.56
   ATP + D-Tagatose 6-phosphate <-> ADP + H+ + D-Tagatose 1,6-biphosphate  (cytosol)
   Genes: 1585_._21_._peg_._1402 or (1585_._21_._peg_._1476 or 1585_._21_._peg_._508) or (1585_._21_._peg_._969 or 1585_._21_._peg_._970)

4. ITP:D-Tagatose 6-phosphate 1-phosphotransferase (rxn02317_c), EC 2.7.1.11
   ITP + D-Tagatose 6-phosphate <-> H+ + IDP + D-Tagatose 1,6-biphosphate  (cytosol)
   Genes: 1585_._21_._peg_._969 or 1585_._21_._peg_._970

5. UDPglucose 4-epimerase (rxn00214_c), EC 5.1.3.2
   UDP-glucose <-> UDP-galactose  (cytosol)
   Genes: 1585_._21_._peg_._1167

6. UDP-D-galactopyranose furanomutase (rxn00358_c), EC 5.4.99.9
   UDP-galactose <-> UDP-D-galacto-1,4-furanose  (cytosol)
   Genes: 1585_._21_._peg_._1147

7. 2-dehydro-3-deoxy-D-galactonate-6-phosphate D-glyceraldehyde-3-phosphate-lyase (pyruvate-forming) (rxn00783_c), EC 4.1.2.21, 4.1.2.55
   2-Dehydro-3-deoxy-D-galactonate 6-phosphate <-> Pyruvate + Glyceraldehyde3-phosphate  (cytosol)
   Genes: 1585_._21_._peg_._1357